Cardiolipin Biosynthesis CL(i-15:0/18:0/19:0/a-21:0) (SMP0320731)

Organism: Mus musculus
Category: Metabolite Pathway / Metabolic

Reactions among these elements
1. Dihydroxyacetone phosphate + NADH => Glycerol 3-phosphate + NAD; catalyst: Glycerol-3-phosphate dehydrogenase [NAD(+)], cytoplasmic (Gpd1)
2. Isopentadecanoyl-CoA + Glycerol 3-phosphate => Coenzyme A + LysoPA(i-15:0/0:0); catalyst: Glycerol-3-phosphate acyltransferase

Proteins
Glycerol-3-phosphate dehydrogenase [NAD(+)], cytoplasmic (Gpd1, P13707); Glycerol-3-phosphate dehydrogenase [NAD(+)], cytoplasmic (Gpd1, Q5DTS5); 1-Acyl-sn-glycerol-3-phosphate acyltransferase epsilon (Agpat5, Q9D1E8); 1-acyl-sn-glycerol-3-phosphate acyltransferase epsilon (Agpat5, Q8CGN6); Phosphatidate cytidylyltransferase 2 (Cds2, Q99L43); Phosphatidate cytidylyltransferase 2 (Cds2, Q6NSU1); CDP-diacylglycerol--glycerol-3-phosphate 3-phosphatidyltransferase, mitochondrial (Pgs1, Q8BHF7); CDP-diacylglycerol--glycerol-3-phosphate 3-phosphatidyltransferase, mitochondrial (Pgs1, Q8R4R7); Phosphatidylglycerophosphatase and protein-tyrosine phosphatase 1 (Ptpmt1, Q66GT5); Phosphatidylglycerophosphatase and protein-tyrosine phosphatase 1 (Ptpmt1, Q9D622); Glycerol-3-phosphate acyltransferase; Cardiolipin synthase

Genes in the diagram
Gpam, Crls1

Metabolites
Coenzyme A; Cytidine monophosphate; Cytidine triphosphate; Dihydroxyacetone phosphate; Glycerol 3-phosphate; Hydrogen Ion; Isopentadecanoyl-CoA; LysoPA(i-15:0/0:0); NAD; NADH; PA(i-15:0/18:0); PG(16:0/16:0); Phosphate; Pyrophosphate; Stearoyl-CoA; Water

Summary
Cardiolipin (CL) is an important component of the inner mitochondrial membrane where it constitutes about 20% of the total lipid composition. It is essential for the optimal function of numerous enzymes that are involved in mitochondrial energy metabolism (Wikipedia). Cardiolipin biosynthesis occurs mainly in the mitochondria, but there also exists an alternative synthesis route for CDP-diacylglycerol that takes place in the endoplasmic reticulum. This second route may supplement this pathway. All membrane-localized enzymes are coloured dark green in the image. First, dihydroxyacetone phosphate (or glycerone phosphate) from glycolysis is used by the cytosolic enzyme glycerol-3-phosphate dehydrogenase [NAD(+)] to synthesize sn-glycerol 3-phosphate. Second, the mitochondrial outer membrane enzyme glycerol-3-phosphate acyltransferase esterifies an acyl-group to the sn-1 position of sn-glycerol 3-phosphate to form 1-acyl-sn-glycerol 3-phosphate (lysophosphatidic acid or LPA). Third, the enzyme 1-acyl-sn-glycerol-3-phosphate acyltransferase converts LPA into phosphatidic acid (PA or 1,2-diacyl-sn-glycerol 3-phosphate) by esterifying an acyl-group to the sn-2 position of the glycerol backbone. PA is then transferred to the inner mitochondrial membrane to continue cardiolipin synthesis. Fourth, magnesium-dependent phosphatidate cytidylyltransferase catalyzes the conversion of PA into CDP-diacylglycerol. Fifth, CDP-diacylglycerol--glycerol-3-phosphate 3-phosphatidyltransferase synthesizes phosphatidylglycerophosphate (PGP). Sixth, phosphatidylglycerophosphatase and protein-tyrosine phosphatase dephosphorylates PGP to form phosphatidylglycerol (PG). Last, cardiolipin synthase catalyzes the synthesis of cardiolipin by transferring a phosphatidyl group from a second CDP-diacylglycerol to PG. It requires a divalent metal cation cofactor.

References
PMID 3027100, PMID 3755721, PMID 3015943, PMID 1721057, PMID 16682971, PMID 16141072